ptrich_4.1 (samseaver/Biochem_Informed_Mechanistic_Gradient_Opt): Riboflavin metabolism
Organism: an organism or community that the file does not name
11 reactions and 16 genes.
The model file names no subsystems; reactions are grouped by the subsystem or pathway that their identifiers have in BiGG, VMH, KEGG or MetaCyc, so a group may be only a fragment of its pathway.

1. FAD nucleotidohydrolase (rxn00121_d0), EC 3.6.1.18, 3.6.1.9
   H2O + FAD => AMP + FMN + 2 H+  (stroma)
   Genes: Potri.016G045300 or Potri.006G192800

2. ATP:FMN adenylyltransferase (rxn00122_d0), EC 2.7.7.2
   ATP + FMN => PPi + FAD  (stroma)
   Genes: Potri.007G075500

3. Riboflavin-5-phosphate phosphohydrolase (acid optimum) (rxn00391_d0), EC 3.1.3.-, 3.1.3.102, 3.1.3.2
   H2O + FMN => Phosphate + H+ + Riboflavin  (stroma)
   Genes: Potri.010G143000

4. ATP:riboflavin 5'-phosphotransferase (rxn00392_d0), EC 2.7.1.26
   ATP + Riboflavin <=> ADP + FMN  (stroma)

5. GTP 7,8-8,9-dihydrolase (pyrophosphate-forming) (rxn00300_d0), EC 3.5.4.25
   3 H2O + GTP => PPi + Formate + 3 H+ + 2,5-Diamino-6-(5'-phosphoribosylamino)-4-pyrimidineone  (stroma)
   Genes: Potri.001G310500 or Potri.001G234900 or Potri.005G071600 or Potri.007G097300 or Potri.017G050400

6. 2,5-Diamino-6-hydroxy-4-(5-phosphoribosylamino)-pyrimidine (rxn02475_d0), EC 3.5.4.26
   H2O + H+ + 2,5-Diamino-6-(5'-phosphoribosylamino)-4-pyrimidineone => NH3 + 5-Amino-6--5-phosphoribosylaminouracil  (stroma)
   Genes: Potri.014G083000 or Potri.002G158800 or Potri.019G054000

7. 5-amino-6-(5-phosphoribitylamino)uracil:NADP+ 1'-oxidoreductase (rxn02474_d0), EC 1.1.1.193
   NADP + 5-Amino-6--5-phosphoribitylaminouracil <=> NADPH + H+ + 5-Amino-6--5-phosphoribosylaminouracil  (stroma)
   Genes: Potri.014G083000 or Potri.002G158800 or Potri.019G054000

8. pyrimidine phosphatase (rxn05039_d0), EC 3.1.3.-, 3.1.3.104
   H2O + 5-Amino-6--5-phosphoribitylaminouracil => Phosphate + 4--1-D-Ribitylamino-5-aminouracil  (stroma)

9. 6,7-Dimethyl-8-(1-D-ribityl)lumazine:6,7-dimethyl-8-(1-D-ribityl) (rxn03080_d0), EC 2.5.1.78
   4--1-D-Ribitylamino-5-aminouracil + 3-4-dihydroxy-2-butanone4-phosphate => 2 H2O + Phosphate + H+ + 6-7-Dimethyl-8--1-D-ribityllumazine  (stroma)
   Genes: Potri.017G001800 or Potri.007G146000

10. 6,7-Dimethyl-8-(1-D-ribityl)lumazine:6,7-dimethyl-8-(1-D-ribityl) (rxn00048_d0), EC 2.5.1.9
   H+ + 2 6-7-Dimethyl-8--1-D-ribityllumazine => Riboflavin + 4--1-D-Ribitylamino-5-aminouracil  (stroma)
   Genes: Potri.019G100500 or Potri.013G131800

11. 3,4-Dihydroxy-2-butanone 4-phosphate synthase (rxn05040_d0), EC 4.1.99.12
   D-Ribulose5-phosphate => Formate + H+ + 3-4-dihydroxy-2-butanone4-phosphate  (stroma)
   Genes: Potri.001G310500 or Potri.001G234900 or Potri.005G071600 or Potri.007G097300 or Potri.017G050400

Genes: Potri.019G100500, Potri.013G131800, Potri.016G045300, Potri.006G192800, Potri.007G075500, Potri.001G310500, Potri.001G234900, Potri.005G071600, Potri.007G097300, Potri.017G050400, Potri.010G143000, Potri.014G083000, Potri.002G158800, Potri.019G054000, Potri.017G001800, Potri.007G146000